Urea cycle in Vibrio mimicus MB-451
Subsystem of AGORA 1.03 Vibrio mimicus MB-451, a genome-scale metabolic model of Vibrio mimicus MB-451. It holds 6 reactions and 7 genes.

reaction | equation | compartment | EC | gene rule | PMID
ACGS: N-acetylglutamate synthase | Acetyl-CoA + L-glutamate(1-) => N-acetyl-L-glutamate(2-) + CoA + H+ | cytosol | 2.3.1.1 | 675806.3.peg.421 | -
ACODAr: Acetylornithine deacetylase, reversible | N(2)-acetyl-L-ornithine + H2O <=> acetate + Ornithine | cytosol | - | g.2920.peg.328 or g.2920.peg.1049 | -
OCBT: ornithine carbamoyltransferase | Carbamoyl phosphate + Ornithine <=> L-citrulline + H+ + phosphate | cytosol | 2.1.3.3 | g.2920.peg.1720 | -
ORNDC: Ornithine Decarboxylase | H+ + Ornithine => CO2 + Putrescine | cytosol | 4.1.1.17 | g.2920.peg.2650 or g.2920.peg.1185 | -
AGPR: N-acetyl-g-glutamyl-phosphate reductase | 2-acetamido-5-oxopentanoate + NADP+ + phosphate <=> N-acetyl-L-gamma-glutamyl phosphate(3-) + H+ + NADPH | cytosol | 1.2.1.38 | 675806.3.peg.104 | -
G5SADs: L-Glutamate 5-Semialdehyde Dehydratase (Spontaneous) | L-Glutamate 5-semialdehyde => 1-Pyrroline-5-carboxylate + H2O + H+ | cytosol | - | unknown gene | -

Genes: 675806.3.peg.421, g.2920.peg.328, g.2920.peg.1049, 675806.3.peg.104, g.2920.peg.1720, g.2920.peg.2650, g.2920.peg.1185